# De Novo Triacylglycerol Biosynthesis TG(24:0/22:2(13Z,16Z)/18:1(11Z)) (SMP0134808)

Organism: Mus musculus
Category: Metabolite Pathway / Metabolic

## Summary
A triglyceride (TG, triacylglycerol, TAG, or triacylglyceride) is an ester derived from glycerol and three fatty acids. Triglycerides are the main constituents of body fat in humans and other animals, as well as vegetable fat. They are also present in the blood to enable the bidirectional transference of adipose fat and blood glucose from the liver, and are a major component of human skin oils. (Wikipedia) De novo biosynthesis of triglycerides is also known as the phosphatidic acid pathway, and it is mainly associated with the liver and adipose tissue. All membrane-localized enzymes are coloured dark green in the image. First, dihydroxyacetone phosphate (or glycerone phosphate) from glycolysis is used by the cytosolic enzyme glycerol-3-phosphate dehydrogenase [NAD(+)] to synthesize sn-glycerol 3-phosphate. Second, the mitochondrial outer membrane enzyme glycerol-3-phosphate acyltransferase esterifies an acyl-group to the sn-1 position of sn-glycerol 3-phosphate to form 1-acyl-sn-glycerol 3-phosphate (lysophosphatidic acid or LPA). The next three steps are localized to the endoplasmic reticulum membrane. The enzyme 1-acyl-sn-glycerol-3-phosphate acyltransferase converts LPA into phosphatidic acid (1,2-diacyl-sn-glycerol 3-phosphate) by esterifying an acyl-group to the sn-2 position of the glycerol backbone. Next, magnesium-dependent phosphatidate phosphatase catalyzes the conversion of phosphatidic acid into diacylglycerol. Last, the enzyme diacylglycerol O-acyltransferase synthesizes triacylglycerol from diacylglycerol and a fatty acyl-CoA.

## Proteins
Glycerol-3-phosphate dehydrogenase [NAD(+)], cytoplasmic (Gpd1, P13707)

## Metabolites
cis-Vaccenoyl-CoA; Coenzyme A; DG(24:0/22:2(13Z,16Z)/0:0); Dihydroxyacetone phosphate; Docosadienoyl-CoA; Glycerol 3-phosphate; Hydrogen Ion; LysoPA(24:0/0:0); NAD; NADH; PA(24:0/22:2(13Z,16Z)); Phosphate; Tetracosanoyl-CoA  ; TG(24:0/22:2(13Z,16Z)/18:1(11Z)); Water

## Reactions among these elements
1. Dihydroxyacetone phosphate + NADH => Glycerol 3-phosphate + NAD; catalyst: Glycerol-3-phosphate dehydrogenase [NAD(+)], cytoplasmic (Gpd1)
2. Tetracosanoyl-CoA   + Glycerol 3-phosphate => Coenzyme A + LysoPA(24:0/0:0); catalyst: Glycerol-3-phosphate acyltransferase (Gpam)
3. LysoPA(24:0/0:0) + Docosadienoyl-CoA => Coenzyme A + PA(24:0/22:2(13Z,16Z)); catalyst: 1-Acyl-sn-glycerol-3-phosphate acyltransferase
4. PA(24:0/22:2(13Z,16Z)) + Water => DG(24:0/22:2(13Z,16Z)/0:0) + Phosphate; catalyst: Phosphatidate phosphatase
5. DG(24:0/22:2(13Z,16Z)/0:0) + cis-Vaccenoyl-CoA => TG(24:0/22:2(13Z,16Z)/18:1(11Z)) + Coenzyme A; catalyst: Diacylglycerol O-acyltransferase

## References
PMID 3027100, PMID 3755721, PMID 3015943, PMID 1721057, PMID 16682971, PMID 16141072, PMID 9299423, PMID 14656967, PMID 15367102, PMID 11792863, PMID 11138012, PMID 9789033